A KEGG organism pathway
Organism: Listeria monocytogenes FSL R2-561 (Prokaryotes > Bacteria > Bacilli > Listeria)
The steps and any description are KEGG's general ones. This genome's genes are matched to them by orthology.

[Reaction sequence 1]
1) L-Valine <=> 3-Methyl-2-oxobutanoic acid. L-Valine + 2-Oxoglutarate <=> 3-Methyl-2-oxobutanoic acid + L-Glutamate (R01214, EC 2.6.1.42). Catalysed by branched-chain amino acid aminotransferase: LMKG_01946.
2) 3-Methyl-2-oxobutanoic acid => 2-Dehydropantoate. 5,10-Methylenetetrahydrofolate + 3-Methyl-2-oxobutanoic acid + H2O <=> Tetrahydrofolate + 2-Dehydropantoate (R01226, EC 2.1.2.11). Catalysed by 3-methyl-2-oxobutanoate hydroxymethyltransferase: LMKG_00433.
3) 2-Dehydropantoate <=> (R)-Pantoate. (R)-Pantoate + NADP+ <=> 2-Dehydropantoate + NADPH + H+ (R02472, EC 1.1.1.169). Catalysed by 2-dehydropantoate 2-reductase: LMKG_00278.
4) New starting compound: L-Aspartate => beta-Alanine. L-Aspartate <=> beta-Alanine + CO2 (R00489, EC 4.1.1.11). Catalysed by aspartate 1-decarboxylase: LMKG_00435.
5) (R)-Pantoate + beta-Alanine => Pantothenate. ATP + (R)-Pantoate + beta-Alanine <=> AMP + Diphosphate + Pantothenate (R02473, EC 6.3.2.1). Catalysed by pantoate--beta-alanine ligase: LMKG_00434.

[Reaction sequence 2]
1) Pantothenate => D-4'-Phosphopantothenate. ATP + Pantothenate <=> ADP + D-4'-Phosphopantothenate (R03018, EC 2.7.1.33). Catalysed by type I pantothenate kinase: LMKG_02369; type III pantothenate kinase: LMKG_02752.
2) D-4'-Phosphopantothenate => (R)-4'-Phosphopantothenoyl-L-cysteine. CTP + D-4'-Phosphopantothenate + L-Cysteine <=> CMP + Diphosphate + (R)-4'-Phosphopantothenoyl-L-cysteine (R04231, EC 6.3.2.5). Catalysed by phosphopantothenoylcysteine decarboxylase / phosphopantothenate---cysteine ligase: LMKG_00513.
3) (R)-4'-Phosphopantothenoyl-L-cysteine => Pantetheine 4'-phosphate. (R)-4'-Phosphopantothenoyl-L-cysteine <=> Pantetheine 4'-phosphate + CO2 (R03269, EC 4.1.1.36). Catalysed by phosphopantothenoylcysteine decarboxylase / phosphopantothenate---cysteine ligase: LMKG_00513.
4) Pantetheine 4'-phosphate <=> Dephospho-CoA. ATP + Pantetheine 4'-phosphate <=> Diphosphate + Dephospho-CoA (R03035, EC 2.7.7.3). Catalysed by pantetheine-phosphate adenylyltransferase: LMKG_00271.
5) Dephospho-CoA => CoA. ATP + Dephospho-CoA <=> ADP + CoA (R00130, EC 2.7.1.24). Catalysed by dephospho-CoA kinase: LMKG_00645.

[Further reactions]
CoA + Apo-[acyl-carrier protein] => Acyl-carrier protein + Adenosine 3',5'-bisphosphate. CoA + Apo-[acyl-carrier protein] <=> Adenosine 3',5'-bisphosphate + Acyl-carrier protein (R01625, EC 2.7.8.7). Catalysed by holo-[acyl-carrier protein] synthase: LMKG_02407.
Pyruvate => (S)-2-Acetolactate. (S)-2-Acetolactate + CO2 <=> 2 Pyruvate (R00226, EC 2.2.1.6). Catalysed by acetolactate synthase I/II/III large subunit: LMKG_00320, LMKG_00343; acetolactate synthase I/III small subunit: LMKG_00342.
(S)-2-Acetolactate => (R)-2,3-Dihydroxy-3-methylbutanoate. (R)-2,3-Dihydroxy-3-methylbutanoate + NADP+ <=> (S)-2-Acetolactate + NADPH + H+ (R04439, EC 1.1.1.86). Catalysed by ketol-acid reductoisomerase: LMKG_00341.
(R)-2,3-Dihydroxy-3-methylbutanoate => 3-Methyl-2-oxobutanoic acid. (R)-2,3-Dihydroxy-3-methylbutanoate <=> 3-Methyl-2-oxobutanoic acid + H2O (R04441, EC 4.2.1.9). Catalysed by dihydroxy-acid dehydratase: LMKG_00344.
Pantetheine => Pantetheine 4'-phosphate. ATP + Pantetheine <=> ADP + Pantetheine 4'-phosphate (R02971, EC 2.7.1.33). Catalysed by type I pantothenate kinase: LMKG_02369; type III pantothenate kinase: LMKG_02752.
N-((R)-Pantothenoyl)-L-cysteine => (R)-4'-Phosphopantothenoyl-L-cysteine. ATP + N-((R)-Pantothenoyl)-L-cysteine <=> ADP + (R)-4'-Phosphopantothenoyl-L-cysteine (R04391, EC 2.7.1.33). Catalysed by type I pantothenate kinase: LMKG_02369; type III pantothenate kinase: LMKG_02752.

The pathway described above: Pantothenate and CoA biosynthesis - Listeria monocytogenes FSL R2-561
KEGG pathway lmg00770
Class: Metabolism > Metabolism of cofactors and vitamins

[Modules complete in this genome]
Valine/isoleucine biosynthesis, pyruvate => valine / 2-oxobutanoate => isoleucine (M00019)
Pantothenate biosynthesis, valine/L-aspartate => pantothenate (M00119)
Coenzyme A biosynthesis, pantothenate => CoA (M00120)
